A KEGG organism pathway
Organism: Dysgonomonas sp. HDW5A (Prokaryotes > Bacteria > Bacteroidota > Dysgonomonas)
Projected from a reference pathway through KEGG orthologs, so not all of it need apply to this organism.

## Reaction sequence 1
(1) IMP => Xanthosine 5'-phosphate. IMP + NAD+ + H2O <=> Xanthosine 5'-phosphate + NADH + H+ (R01130, EC 1.1.1.205). Catalysed by IMP dehydrogenase: guaB (G7050_07020).
(2) Xanthosine 5'-phosphate => GMP. ATP + Xanthosine 5'-phosphate + Ammonia <=> AMP + Diphosphate + GMP (R01230, EC 6.3.5.2). Catalysed by GMP synthase (glutamine-hydrolysing): guaA (G7050_05860). Alternatively: ATP + Xanthosine 5'-phosphate + L-Glutamine + H2O <=> AMP + Diphosphate + GMP + L-Glutamate (R01231, EC 6.3.5.2). Catalysed by GMP synthase (glutamine-hydrolysing): guaA.
(3) GMP <=> GDP. ATP + GMP <=> ADP + GDP (R00332, EC 2.7.4.8). Catalysed by guanylate kinase: gmk (G7050_00785).
(4) GDP <=> GTP. ATP + GDP <=> ADP + GTP (R00330, EC 2.7.4.6). Catalysed by nucleoside-diphosphate kinase: ndk (G7050_06320).

## Reaction sequence 2
(1) UMP <=> UDP. ATP + UMP <=> ADP + UDP (R00158, EC 2.7.4.22). Catalysed by uridylate kinase: G7050_04125.
(2) UDP <=> UTP. ATP + UDP <=> ADP + UTP (R00156, EC 2.7.4.6). Catalysed by nucleoside-diphosphate kinase: ndk.
(3) UTP => CTP. ATP + UTP + Ammonia <=> ADP + Orthophosphate + CTP (R00571, EC 6.3.4.2). Catalysed by CTP synthase: G7050_16510. Alternatively: ATP + UTP + L-Glutamine + H2O <=> ADP + Orthophosphate + CTP + L-Glutamate (R00573, EC 6.3.4.2). Catalysed by CTP synthase: G7050_16510.
(4) CTP <=> CDP. ATP + CDP <=> ADP + CTP (R00570, EC 2.7.4.6). Catalysed by nucleoside-diphosphate kinase: ndk.

## Reaction sequence 3
(1) IMP => N6-(1,2-Dicarboxyethyl)-AMP. GTP + IMP + L-Aspartate <=> GDP + Orthophosphate + N6-(1,2-Dicarboxyethyl)-AMP (R01135, EC 6.3.4.4). Catalysed by adenylosuccinate synthase: G7050_04315.
(2) N6-(1,2-Dicarboxyethyl)-AMP => AMP. N6-(1,2-Dicarboxyethyl)-AMP <=> Fumarate + AMP (R01083, EC 4.3.2.2). Catalysed by adenylosuccinate lyase: purB (G7050_09515).
(3) AMP <=> ADP. ATP + AMP <=> 2 ADP (R00127, EC 2.7.4.3). Catalysed by adenylate kinase: G7050_12985.
(4) ADP <=> ATP. ATP + NDP <=> ADP + Nucleoside triphosphate (R00331, EC 2.7.4.6). Catalysed by nucleoside-diphosphate kinase: ndk.

## Reaction sequence 4
(1) ADP => dADP. dADP + Thioredoxin disulfide + H2O <=> Thioredoxin + ADP (R02017, EC 1.17.4.1). Catalysed by ribonucleoside-diphosphate reductase alpha chain: G7050_17400.
(2) dADP <=> dATP. ATP + dADP <=> ADP + dATP (R01137, EC 2.7.4.6). Catalysed by nucleoside-diphosphate kinase: ndk.
(3) New starting compound: GDP => dGDP. dGDP + Thioredoxin disulfide + H2O <=> GDP + Thioredoxin (R02019, EC 1.17.4.1). Catalysed by ribonucleoside-diphosphate reductase alpha chain: G7050_17400.
(4) dGDP <=> dGTP. ATP + dGDP <=> ADP + dGTP (R01857, EC 2.7.4.6). Catalysed by nucleoside-diphosphate kinase: ndk.
(5) New starting compound: CDP => dCDP. dCDP + Thioredoxin disulfide + H2O <=> Thioredoxin + CDP (R02024, EC 1.17.4.1). Catalysed by ribonucleoside-diphosphate reductase alpha chain: G7050_17400.
(6) dCDP <=> dCTP. ATP + dCDP <=> ADP + dCTP (R02326, EC 2.7.4.6). Catalysed by nucleoside-diphosphate kinase: ndk.
(7) New starting compound: UDP <=> dUDP. dUDP + Thioredoxin disulfide + H2O <=> Thioredoxin + UDP (R02018, EC 1.17.4.1). Catalysed by ribonucleoside-diphosphate reductase alpha chain: G7050_17400.
(8) dUDP <=> dUTP. ATP + dUDP <=> ADP + dUTP (R02331, EC 2.7.4.6). Catalysed by nucleoside-diphosphate kinase: ndk.

## Reaction sequence 5 (genes listed for only part of it)
(1) UDP <=> dUDP. Reaction R02018 (G7050_17400), as in step 7 of reaction sequence 4.
(2) dUDP <=> dUTP. Reaction R02331 (ndk), as in step 8 of reaction sequence 4.
(3) dUTP => dUMP. dUTP + H2O <=> dUMP + Diphosphate (R02100, EC 3.6.1.23). Catalysed by dUTP diphosphatase: dut (G7050_05505).
(4) dUMP => dTMP. dUMP + 5,10-Methylenetetrahydrofolate <=> Dihydrofolate + dTMP (R02101, EC 2.1.1.45). Catalysed by thymidylate synthase: G7050_13850.
(5) dTMP => dTDP. Reaction R02094. No gene is listed for this step.
(6) dTDP <=> dTTP. ATP + dTDP <=> ADP + dTTP (R02093, EC 2.7.4.6). Catalysed by nucleoside-diphosphate kinase: ndk.

## Reaction sequence 6 (genes listed for only part of it)
(1) AMP => IMP. Reaction R00181. No gene is listed for this step.
(2) IMP => Inosine. IMP + H2O <=> Inosine + Orthophosphate (R01126, EC 3.1.3.5). Catalysed by 5'-nucleotidase: G7050_08605; 5'/3'-nucleotidase: surE (G7050_03990).
(3) From the substrate of step 1: AMP => Adenosine. AMP + H2O <=> Adenosine + Orthophosphate (R00183, EC 3.1.3.5). Catalysed by 5'-nucleotidase: G7050_08605; 5'/3'-nucleotidase: surE.
(4) Adenosine => Inosine. Adenosine + H2O <=> Inosine + Ammonia (R01560, EC 3.5.4.4). Catalysed by purine-nucleoside/S-methyl-5'-thioadenosine phosphorylase / adenosine deaminase: pgeF (G7050_12995).
(5) Inosine <=> Hypoxanthine. Inosine + Orthophosphate <=> Hypoxanthine + alpha-D-Ribose 1-phosphate (R01863, EC 2.4.2.1). Catalysed by purine-nucleoside phosphorylase: G7050_05560; purine-nucleoside/S-methyl-5'-thioadenosine phosphorylase / adenosine deaminase: pgeF.
(6) Hypoxanthine => Xanthine. Reaction R01768 or R01769. No gene is listed for this step.
(7) Xanthine => Urate. Reaction R02103 or R02107. No gene is listed for this step.

## Reaction sequence 7 (genes listed for only part of it)
(1) GMP => Guanosine. GMP + H2O <=> Guanosine + Orthophosphate (R01227, EC 3.1.3.5). Catalysed by 5'-nucleotidase: G7050_08605; 5'/3'-nucleotidase: surE.
(2) Guanosine <=> Guanine. Guanosine + Orthophosphate <=> Guanine + alpha-D-Ribose 1-phosphate (R02147, EC 2.4.2.1). Catalysed by purine-nucleoside phosphorylase: G7050_05560; purine-nucleoside/S-methyl-5'-thioadenosine phosphorylase / adenosine deaminase: pgeF.
(3) Guanine => Xanthine. Guanine + H2O <=> Xanthine + Ammonia (R01676, EC 3.5.4.3). Catalysed by guanine deaminase: G7050_03425.
(4) Xanthine => Urate. Reaction R02103 or R02107. No gene is listed for this step.

## Further reactions
* AMP => Adenine. AMP + H2O <=> Adenine + D-Ribose 5-phosphate (R00182, EC 3.2.2.4). Catalysed by AMP nucleosidase: G7050_04280.
* Adenine <=> AMP. AMP + Diphosphate <=> Adenine + 5-Phospho-alpha-D-ribose 1-diphosphate (R00190, EC 2.4.2.7). Catalysed by adenine phosphoribosyltransferase: G7050_06950.
* Hypoxanthine => IMP. IMP + Diphosphate <=> Hypoxanthine + 5-Phospho-alpha-D-ribose 1-diphosphate (R01132, EC 2.4.2.8). Catalysed by hypoxanthine phosphoribosyltransferase: hpt (G7050_12980).
* dGTP => Deoxyguanosine. dGTP + H2O <=> Deoxyguanosine + Triphosphate (R01856, EC 3.1.5.1). Catalysed by dGTPase: dgt (G7050_00730).
* dGMP => Deoxyguanosine. dGMP + H2O <=> Deoxyguanosine + Orthophosphate (R01968, EC 3.1.3.5). Catalysed by 5'-nucleotidase: G7050_08605; 5'/3'-nucleotidase: surE.
* Deoxyguanosine <=> Guanine. Deoxyguanosine + Orthophosphate <=> Guanine + 2-Deoxy-D-ribose 1-phosphate (R01969, EC 2.4.2.1). Catalysed by purine-nucleoside phosphorylase: G7050_05560.
* Guanine => GMP. GMP + Diphosphate <=> Guanine + 5-Phospho-alpha-D-ribose 1-diphosphate (R01229, EC 2.4.2.22, 2.4.2.8). Catalysed by hypoxanthine phosphoribosyltransferase: hpt; xanthine phosphoribosyltransferase: xpt (G7050_13325).
* dGMP <=> dGDP. ATP + dGMP <=> ADP + dGDP (R02090, EC 2.7.4.8). Catalysed by guanylate kinase: gmk.
* Uracil => UMP. UMP + Diphosphate <=> Uracil + 5-Phospho-alpha-D-ribose 1-diphosphate (R00966, EC 2.4.2.9). Catalysed by uracil phosphoribosyltransferase: upp (G7050_06385).
* UMP => Uridine. UMP + H2O <=> Uridine + Orthophosphate (R00963, EC 3.1.3.5). Catalysed by 5'-nucleotidase: G7050_08605; 5'/3'-nucleotidase: surE.
* Uridine => UMP. ATP + Uridine <=> ADP + UMP (R00964, EC 2.7.1.48). Catalysed by uridine kinase: udk (G7050_01010), G7050_08950.
* Uridine => UMP. GTP + Uridine <=> GDP + UMP (R00968, EC 2.7.1.48). Catalysed by uridine kinase: udk, G7050_08950.
* Uridine <=> Uracil. Uridine + Orthophosphate <=> Uracil + alpha-D-Ribose 1-phosphate (R01876, EC 2.4.2.3). Catalysed by uridine phosphorylase: G7050_04835.
* CMP => Cytidine. CMP + H2O <=> Cytidine + Orthophosphate (R00511, EC 3.1.3.5). Catalysed by 5'-nucleotidase: G7050_08605; 5'/3'-nucleotidase: surE.
* Cytidine => CMP. ATP + Cytidine <=> ADP + CMP (R00513, EC 2.7.1.48). Catalysed by uridine kinase: udk, G7050_08950.
* CMP <=> CDP. ATP + CMP <=> ADP + CDP (R00512, EC 2.7.4.25). Catalysed by CMP/dCMP kinase: G7050_13060.
* Cytidine => CMP. GTP + Cytidine <=> GDP + CMP (R00517, EC 2.7.1.48). Catalysed by uridine kinase: udk, G7050_08950.
* Cytidine => Uridine. Cytidine + H2O <=> Uridine + Ammonia (R01878, EC 3.5.4.5). Catalysed by cytidine deaminase: cdd (G7050_13405).
* dCMP => dUMP. dCMP + H2O <=> dUMP + Ammonia (R01663, EC 3.5.4.12). Catalysed by dCMP deaminase: G7050_13235.
* dUMP => Deoxyuridine. dUMP + H2O <=> Deoxyuridine + Orthophosphate (R02102, EC 3.1.3.5). Catalysed by 5'-nucleotidase: G7050_08605; 5'/3'-nucleotidase: surE.
* Deoxyuridine => dUMP. ATP + Deoxyuridine <=> ADP + dUMP (R02099, EC 2.7.1.21). Catalysed by thymidine kinase: G7050_16310.
* dCMP => Deoxycytidine. dCMP + H2O <=> Deoxycytidine + Orthophosphate (R01664, EC 3.1.3.5). Catalysed by 5'-nucleotidase: G7050_08605; 5'/3'-nucleotidase: surE.
* dCMP <=> dCDP. ATP + dCMP <=> ADP + dCDP (R01665, EC 2.7.4.25). Catalysed by CMP/dCMP kinase: G7050_13060.
* Deoxycytidine => Deoxyuridine. Deoxycytidine + H2O <=> Deoxyuridine + Ammonia (R02485, EC 3.5.4.5). Catalysed by cytidine deaminase: cdd.
* dTMP => Thymidine. dTMP + H2O <=> Thymidine + Orthophosphate (R01569, EC 3.1.3.5). Catalysed by 5'-nucleotidase: G7050_08605; 5'/3'-nucleotidase: surE.
* Thymidine => dTMP. ATP + Thymidine <=> ADP + dTMP (R01567, EC 2.7.1.21). Catalysed by thymidine kinase: G7050_16310.
* dTTP => dTMP. dTTP + H2O <=> dTMP + Diphosphate (R11323, EC 3.6.1.-). Catalysed by nucleoside triphosphate pyrophosphatase: maf (G7050_16095).
* Adenosine <=> Adenine. Adenosine + Orthophosphate <=> Adenine + alpha-D-Ribose 1-phosphate (R01561, EC 2.4.2.1). Catalysed by purine-nucleoside phosphorylase: G7050_05560; purine-nucleoside/S-methyl-5'-thioadenosine phosphorylase / adenosine deaminase: pgeF.
* Xanthine => Xanthosine 5'-phosphate. Xanthosine 5'-phosphate + Diphosphate <=> Xanthine + 5-Phospho-alpha-D-ribose 1-diphosphate (R02142, EC 2.4.2.22, 2.4.2.8). Catalysed by hypoxanthine phosphoribosyltransferase: hpt; xanthine phosphoribosyltransferase: xpt.
* Xanthosine 5'-phosphate => Xanthosine. Xanthosine 5'-phosphate + H2O <=> Xanthosine + Orthophosphate (R02719, EC 3.1.3.5). Catalysed by 5'-nucleotidase: G7050_08605; 5'/3'-nucleotidase: surE.
* Xanthosine <=> Xanthine. Xanthosine + Orthophosphate <=> Xanthine + alpha-D-Ribose 1-phosphate (R02297, EC 2.4.2.1). Catalysed by purine-nucleoside phosphorylase: G7050_05560.
* UTP => UMP. UTP + H2O <=> UMP + Diphosphate (R00662, EC 3.6.1.-). Catalysed by nucleoside triphosphate pyrophosphatase: maf.
* CTP => CMP. CTP + H2O <=> CMP + Diphosphate (R00515, EC 3.6.1.-). Catalysed by nucleoside triphosphate pyrophosphatase: maf.
* XTP => Xanthosine 5'-phosphate. XTP + H2O <=> Xanthosine 5'-phosphate + Diphosphate (R02720, EC 3.6.1.66). Catalysed by XTP/dITP diphosphohydrolase: G7050_06675.
* dIDP <=> dITP. ATP + dIDP <=> ADP + dITP (R03530, EC 2.7.4.6). Catalysed by nucleoside-diphosphate kinase: ndk.
* dITP => 2'-Deoxyinosine 5'-phosphate. dITP + H2O <=> 2'-Deoxyinosine 5'-phosphate + Diphosphate (R03531, EC 3.6.1.66). Catalysed by XTP/dITP diphosphohydrolase: G7050_06675.
* 2'-Deoxyinosine 5'-phosphate => Deoxyinosine. 2'-Deoxyinosine 5'-phosphate + H2O <=> Deoxyinosine + Orthophosphate (R12958, EC 3.1.3.5). Catalysed by 5'-nucleotidase: G7050_08605; 5'/3'-nucleotidase: surE.
* Deoxyinosine <=> Hypoxanthine. Deoxyinosine + Orthophosphate <=> Hypoxanthine + 2-Deoxy-D-ribose 1-phosphate (R02748, EC 2.4.2.1). Catalysed by purine-nucleoside phosphorylase: G7050_05560.
* IDP <=> ITP. ATP + IDP <=> ADP + ITP (R00722, EC 2.7.4.6). Catalysed by nucleoside-diphosphate kinase: ndk.
* dAMP <=> dADP. ATP + dAMP <=> ADP + dADP (R01547, EC 2.7.4.3). Catalysed by adenylate kinase: G7050_12985.
* dAMP => Deoxyadenosine. dAMP + H2O <=> Deoxyadenosine + Orthophosphate (R02088, EC 3.1.3.5). Catalysed by 5'-nucleotidase: G7050_08605; 5'/3'-nucleotidase: surE.
* Deoxyadenosine <=> Adenine. Deoxyadenosine + Orthophosphate <=> Adenine + 2-Deoxy-D-ribose 1-phosphate (R02557, EC 2.4.2.1). Catalysed by purine-nucleoside phosphorylase: G7050_05560.

The pathway described above: Nucleotide metabolism - Dysgonomonas sp. HDW5A
KEGG pathway dys01232
Class: Pathway map

## Modules complete in this genome
* Adenine ribonucleotide biosynthesis, IMP => ADP,ATP (M00049)
* Guanine ribonucleotide biosynthesis, IMP => GDP,GTP (M00050)
* Pyrimidine ribonucleotide biosynthesis, UMP => UDP/UTP,CDP/CTP (M00052)
